A KEGG organism pathway
Organism: Desulfoferula mesophila (Prokaryotes > Bacteria > Thermodesulfobacteriota > Desulfoferula) (part 5 of 7)
Derived from the reference map by orthology, which does not show that the pathway is active here.

[Further reactions]
  2-Oxoglutarate <=> L-Glutamate. L-Glutamate + NADP+ + H2O <=> 2-Oxoglutarate + Ammonia + NADPH + H+ (R00248, EC 1.4.1.13, 1.4.1.3). Catalysed by glutamate dehydrogenase (NAD(P)+): FAK_04360; glutamate synthase (NADPH) small chain: FAK_11410, FAK_17280.
  D-Erythrose 4-phosphate + Glycerone phosphate <=> Sedoheptulose 1,7-bisphosphate. Sedoheptulose 1,7-bisphosphate <=> Glycerone phosphate + D-Erythrose 4-phosphate (R01829, EC 4.1.2.13). Catalysed by fructose-bisphosphate aldolase, class II: FAK_28160.
  5'-Methylthioadenosine <=> S-Methyl-5-thio-D-ribose 1-phosphate. 5'-Methylthioadenosine + Orthophosphate <=> Adenine + S-Methyl-5-thio-D-ribose 1-phosphate (R01402, EC 2.4.2.28). Catalysed by purine-nucleoside/S-methyl-5'-thioadenosine phosphorylase / adenosine deaminase: FAK_37920.
  S-Methyl-5-thio-D-ribose 1-phosphate <=> S-Methyl-5-thio-D-ribulose 1-phosphate (R04420, EC 5.3.1.23). Catalysed by methylthioribose-1-phosphate isomerase: mtnA (FAK_38790).
  Cobyrinate <=> Cob(II)yrinate a,c diamide. Cobyrinate + 2 L-Glutamine + 2 ATP + 2 H2O <=> Cob(II)yrinate a,c diamide + 2 L-Glutamate + 2 ADP + 2 Orthophosphate (R05815, EC 6.3.5.11). Catalysed by cobyrinic acid a,c-diamide synthase: cbiA (FAK_01600).
  trans-Anhydromevalonate 5-phosphate <=> Isopentenyl phosphate. trans-Anhydromevalonate 5-phosphate <=> Isopentenyl phosphate + CO2 (R12895, EC 4.1.1.126). Catalysed by flavin prenyltransferase: ubiX (FAK_06510), ubiX (FAK_08800).
  5-Aminopentanoate <=> 5-Oxopentanoate. 5-Aminopentanoate + 2-Oxoglutarate <=> 5-Oxopentanoate + L-Glutamate (R02274, EC 2.6.1.48). Catalysed by 4-aminobutyrate aminotransferase / (S)-3-amino-2-methylpropionate transaminase / 5-aminovalerate transaminase: gabT.
  5-Oxopentanoate <=> Glutarate. 5-Oxopentanoate + NAD+ + H2O <=> Glutarate + NADH + H+ (R02401, EC 1.2.1.20). Catalysed by succinate-semialdehyde dehydrogenase / glutarate-semialdehyde dehydrogenase: gabD.
  Hydrogenobyrinate <=> Hydrogenobyrinate a,c diamide. Hydrogenobyrinate + 2 L-Glutamine + 2 ATP + 2 H2O <=> Hydrogenobyrinate a,c diamide + 2 Orthophosphate + 2 L-Glutamate + 2 ADP (R05224, EC 6.3.5.9). Catalysed by cobyrinic acid a,c-diamide synthase: cbiA.
  L-Glutamate <=> L-Glutamyl-tRNA(Glu). tRNA(Glu) + L-Glutamate + ATP <=> L-Glutamyl-tRNA(Glu) + Diphosphate + AMP (R05578, EC 6.1.1.17). Catalysed by glutamyl-tRNA synthetase: gltX (FAK_32350).
  2-Phosphoglycolate <=> Glycolate. 2-Phosphoglycolate + H2O <=> Glycolate + Orthophosphate (R01334, EC 3.1.3.18). Catalysed by phosphoglycolate phosphatase: FAK_15270, FAK_16490, FAK_34780.
  Glycolate + Oxygen <=> Glyoxylate + Hydrogen peroxide (R00475, EC 1.1.3.15). Catalysed by glycolate dehydrogenase FAD-linked subunit: FAK_04510, glcD (FAK_16800), glcD-1 (FAK_17470), glcD-1 (FAK_21920), glcD (FAK_28120), glcD-1 (FAK_37810); glycolate dehydrogenase iron-sulfur subunit: glcF-1 (FAK_16790), FAK_28130.
  Glyoxylate + L-Glutamate <=> 2-Oxoglutarate + Glycine. Glycine + 2-Oxoglutarate <=> Glyoxylate + L-Glutamate (R00372, EC 2.6.1.44). Catalysed by alanine-glyoxylate transaminase / serine-glyoxylate transaminase / serine-pyruvate transaminase: FAK_01430.
  Glyoxylate <=> Glycine. L-Alanine + Glyoxylate <=> Pyruvate + Glycine (R00369, EC 2.6.1.44). Catalysed by alanine-glyoxylate transaminase / serine-glyoxylate transaminase / serine-pyruvate transaminase: FAK_01430.
  D-Ribulose 1-phosphate <=> Glycerone phosphate. D-Ribulose 1-phosphate <=> Glycerone phosphate + Glycolaldehyde (R12696, EC 4.1.2.17). Catalysed by L-fuculose-phosphate aldolase: fucA (FAK_28710).
  1,4-Dihydroxy-2-naphthoate + all-trans-Polyprenyl diphosphate <=> Demethylmenaquinol. all-trans-Polyprenyl diphosphate + 1,4-Dihydroxy-2-naphthoate <=> Demethylmenaquinol + Diphosphate + CO2 (R10757, EC 2.5.1.74). Catalysed by 1,4-dihydroxy-2-naphthoate polyprenyltransferase: FAK_07820.
  Demethylmenaquinol <=> Menaquinol. Demethylmenaquinol + S-Adenosyl-L-methionine <=> Menaquinol + S-Adenosyl-L-homocysteine (R09736, EC 2.1.1.163). Catalysed by demethylmenaquinone methyltransferase / 2-methoxy-6-polyprenyl-1,4-benzoquinol methylase: ubiE (FAK_30140), menG (FAK_33900).
  4-Hydroxybenzoate + all-trans-Polyprenyl diphosphate <=> 4-Hydroxy-3-polyprenylbenzoate. all-trans-Polyprenyl diphosphate + 4-Hydroxybenzoate <=> 4-Hydroxy-3-polyprenylbenzoate + Diphosphate (R05000, EC 2.5.1.39). Catalysed by 4-hydroxybenzoate polyprenyltransferase: FAK_15460.
  4-Hydroxy-3-polyprenylbenzoate <=> 2-Polyprenylphenol. 2-Polyprenylphenol + CO2 <=> 4-Hydroxy-3-polyprenylbenzoate (R04985, EC 4.1.1.98). Catalysed by 4-hydroxy-3-polyprenylbenzoate decarboxylase: FAK_15470; flavin prenyltransferase: ubiX.
  2-Methoxy-6-all-trans-polyprenyl-1,4-benzoquinol <=> 5-Methoxy-2-methyl-3-(all-trans-polyprenyl)benzene-1,4-diol. S-Adenosyl-L-methionine + 2-Methoxy-6-all-trans-polyprenyl-1,4-benzoquinol <=> S-Adenosyl-L-homocysteine + 5-Methoxy-2-methyl-3-(all-trans-polyprenyl)benzene-1,4-diol (R09737, EC 2.1.1.201). Catalysed by demethylmenaquinone methyltransferase / 2-methoxy-6-polyprenyl-1,4-benzoquinol methylase: ubiE, menG.
  Xylitol <=> D-Xylulose. Xylitol + NAD+ <=> D-Xylulose + NADH + H+ (R01896, EC 1.1.1.14). Catalysed by L-iditol 2-dehydrogenase: FAK_16150, FAK_40100.
  Phenylacetic acid <=> Phenylacetyl-CoA. ATP + Phenylacetic acid + CoA <=> AMP + Diphosphate + Phenylacetyl-CoA (R02539, EC 6.2.1.30). Catalysed by phenylacetate-CoA ligase: paaK-3 (FAK_07650), FAK_17820, FAK_17970, FAK_18430, FAK_26090.
  2-(1,2-Epoxy-1,2-dihydrophenyl)acetyl-CoA <=> 2-Oxepin-2(3H)-ylideneacetyl-CoA (R09837, EC 5.3.3.18). Catalysed by 2-(1,2-epoxy-1,2-dihydrophenyl)acetyl-CoA isomerase: FAK_18610, paaB1 (FAK_40760).
  3-Oxo-5,6-dehydrosuberyl-CoA <=> 5-Carboxy-2-pentenoyl-CoA. 3-Oxo-5,6-dehydrosuberyl-CoA + CoA <=> 5-Carboxy-2-pentenoyl-CoA + Acetyl-CoA (R09839, EC 2.3.1.223). Catalysed by 2-(1,2-epoxy-1,2-dihydrophenyl)acetyl-CoA isomerase: FAK_18610, paaB1.
  (3S)-3-Hydroxyadipyl-CoA <=> 3-Oxoadipyl-CoA. (3S)-3-Hydroxyadipyl-CoA + NAD+ <=> 3-Oxoadipyl-CoA + NADH + H+ (R06941, EC 1.1.1.157). Catalysed by 3-hydroxybutyryl-CoA dehydrogenase: FAK_06380, FAK_10800, FAK_15810, FAK_16860, FAK_16990, FAK_17860, FAK_18720, FAK_23460, FAK_26760, FAK_28040, FAK_29720, FAK_34450, FAK_39530, FAK_40300, FAK_40430.
  3-Oxoadipyl-CoA <=> Succinyl-CoA. Succinyl-CoA + Acetyl-CoA <=> CoA + 3-Oxoadipyl-CoA (R00829, EC 2.3.1.16). Catalysed by acetyl-CoA acyltransferase: FAK_17010, FAK_20570, FAK_26860.
  (Z)-But-2-ene-1,2,3-tricarboxylate <=> (2S,3R)-3-Hydroxybutane-1,2,3-tricarboxylate. (2S,3R)-3-Hydroxybutane-1,2,3-tricarboxylate <=> (Z)-But-2-ene-1,2,3-tricarboxylate + H2O (R04425, EC 4.2.1.99). Catalysed by aconitate hydratase A / 2-methylisocitrate dehydratase: FAK_23260.
  Oxaloacetate <=> L-Aspartate. L-Aspartate + 2-Oxoglutarate <=> Oxaloacetate + L-Glutamate (R00355, EC 2.6.1.1). Catalysed by aspartate aminotransferase: FAK_22900; aspartate aminotransferase: FAK_19320.
  CO2 <=> Formylmethanofuran. Formylmethanofuran + 2 Oxidized ferredoxin + H2O <=> Methanofuran + 2 Reduced ferredoxin + CO2 + 2 H+ (R03015, EC 1.2.7.12). Catalysed by formylmethanofuran dehydrogenase subunit E: FAK_16220, FAK_16660, FAK_23650.
  Coenzyme M 7-mercaptoheptanoylthreonine-phosphate heterodisulfide <=> Coenzyme B + Coenzyme M. Coenzyme B + Coenzyme M + 2 Oxidized ferredoxin <=> Coenzyme M 7-mercaptoheptanoylthreonine-phosphate heterodisulfide + 2 Reduced ferredoxin + 2 H+ (R11931, EC 1.8.7.3). Catalysed by heterodisulfide reductase subunit A2: FAK_04460, FAK_05190, FAK_11440, FAK_11850, FAK_13600, hdrA (FAK_13610), FAK_17170, FAK_17550, FAK_29130; heterodisulfide reductase subunit B2: FAK_04490; heterodisulfide reductase subunit C2: FAK_04480, FAK_04750.
  Coenzyme M 7-mercaptoheptanoylthreonine-phosphate heterodisulfide <=> Coenzyme B + Coenzyme M. Coenzyme M 7-mercaptoheptanoylthreonine-phosphate heterodisulfide + Dihydromethanophenazine <=> Coenzyme B + Coenzyme M + Methanophenazine (R04540, EC 1.8.98.1). Catalysed by heterodisulfide reductase subunit D: FAK_08500, FAK_17480, FAK_17510, FAK_21900, FAK_22170.
  Coenzyme M 7-mercaptoheptanoylthreonine-phosphate heterodisulfide <=> Coenzyme B + Coenzyme M. Coenzyme B + Coenzyme M + 2 Coenzyme F420 + 2 Reduced ferredoxin + 2 H+ <=> Coenzyme M 7-mercaptoheptanoylthreonine-phosphate heterodisulfide + 2 Reduced coenzyme F420 + 2 Oxidized ferredoxin (R11928, EC 1.8.98.4). Catalysed by heterodisulfide reductase subunit A2: FAK_04460, FAK_05190, FAK_11440, FAK_11850, FAK_13600, hdrA, FAK_17170, FAK_17550, FAK_29130; heterodisulfide reductase subunit B2: FAK_04490; heterodisulfide reductase subunit C2: FAK_04480, FAK_04750.
  Coenzyme M 7-mercaptoheptanoylthreonine-phosphate heterodisulfide <=> Coenzyme B + Coenzyme M. Coenzyme B + Coenzyme M + 2 Reduced ferredoxin + 2 H+ <=> Coenzyme M 7-mercaptoheptanoylthreonine-phosphate heterodisulfide + 2 Oxidized ferredoxin + 2 Hydrogen (R11943, EC 1.8.98.5). Catalysed by heterodisulfide reductase subunit A2: FAK_04460, FAK_05190, FAK_11440, FAK_11850, FAK_13600, hdrA, FAK_17170, FAK_17550, FAK_29130; heterodisulfide reductase subunit B2: FAK_04490; heterodisulfide reductase subunit C2: FAK_04480, FAK_04750; F420-non-reducing hydrogenase iron-sulfur subunit: hdrG (FAK_05200), FAK_11460, FAK_11860, FAK_13590, FAK_17160, FAK_17540, FAK_19070, FAK_39260.
  Coenzyme M 7-mercaptoheptanoylthreonine-phosphate heterodisulfide <=> Coenzyme B + Coenzyme M. Coenzyme B + Coenzyme M + 2 Reduced ferredoxin + 2 CO2 + 2 H+ <=> Coenzyme M 7-mercaptoheptanoylthreonine-phosphate heterodisulfide + 2 Oxidized ferredoxin + 2 Formate (R11944, EC 1.8.98.6). Catalysed by heterodisulfide reductase subunit A2: FAK_04460, FAK_05190, FAK_11440, FAK_11850, FAK_13600, hdrA, FAK_17170, FAK_17550, FAK_29130; heterodisulfide reductase subunit B2: FAK_04490; heterodisulfide reductase subunit C2: FAK_04480, FAK_04750; F420-non-reducing hydrogenase iron-sulfur subunit: hdrG, FAK_11460, FAK_11860, FAK_13590, FAK_17160, FAK_17540, FAK_19070, FAK_39260; formate dehydrogenase (coenzyme F420) alpha subunit: FAK_06900.
  N-Acetyl-L-citrulline <=> L-Citrulline. N-Acetyl-L-citrulline + H2O <=> Acetate + L-Citrulline (R09107, EC 3.5.1.16). Catalysed by acetylornithine deacetylase: FAK_11680, argE, FAK_39110.
  Anthraniloyl-CoA <=> 2-Methylquinolin-4-ol. Anthraniloyl-CoA + 2 Malonyl-CoA <=> 2-Methylquinolin-4-ol + 3 CO2 + 3 CoA (R12049, EC 2.3.1.-). Catalysed by acyl carrier protein: acpP (FAK_25640).
  Indoleglycerol phosphate <=> Indole. Indoleglycerol phosphate <=> Indole + D-Glyceraldehyde 3-phosphate (R02340, EC 4.2.1.20). Catalysed by tryptophan synthase alpha chain: trpA; tryptophan synthase beta chain: trpB; tryptophan synthase beta chain: trpB.
  Nitrogen <=> Ammonia. 16 ATP + Nitrogen + 8 Reduced ferredoxin + 8 H+ + 16 H2O <=> 16 Orthophosphate + 16 ADP + 8 Oxidized ferredoxin + 2 Ammonia + Hydrogen (R05185, EC 1.18.6.1). Catalysed by nitrogenase molybdenum-iron protein alpha chain: nifD (FAK_09830); nitrogenase iron protein NifH: nifH (FAK_09860); nitrogenase molybdenum-iron protein beta chain: nifK (FAK_09820).
  Hydroxylamine <=> Nitrite. Hydroxylamine + H2O + 4 Ferricytochrome c <=> Nitrite + 4 Ferrocytochrome c + 5 H+ (R10164, EC 1.7.2.6). Catalysed by hydroxylamine dehydrogenase: FAK_21050.
  Acetate <=> Acetyl phosphate. ATP + Acetate <=> ADP + Acetyl phosphate (R00315, EC 2.7.2.1). Catalysed by acetate kinase: ackA (FAK_39970).
  Acetate <=> Acetyl-CoA. ATP + Acetate + CoA <=> AMP + Diphosphate + Acetyl-CoA (R00235, EC 6.2.1.1). Catalysed by acetyl-CoA synthetase: acsA (FAK_12890), acsA (FAK_13130).
  Acetyl-CoA <=> 5-Methyl-5,6,7,8-tetrahydromethanopterin. Acetyl-CoA + 5,6,7,8-Tetrahydromethanopterin <=> CoA + 5-Methyl-5,6,7,8-tetrahydromethanopterin + CO (R09096). Catalysed by acetyl-CoA decarbonylase/synthase, CODH/ACS complex subunit delta: FAK_42030; acetyl-CoA decarbonylase/synthase, CODH/ACS complex subunit gamma: FAK_42000.
  O-Phospho-4-hydroxy-L-threonine <=> 2-Amino-3-oxo-4-phosphonooxybutyrate. O-Phospho-4-hydroxy-L-threonine + NAD+ <=> 2-Amino-3-oxo-4-phosphonooxybutyrate + NADH + H+ (R05681, EC 1.1.1.262). Catalysed by 4-hydroxythreonine-4-phosphate dehydrogenase: pdxA (FAK_01160).
  2-Amino-3-oxo-4-phosphonooxybutyrate <=> 3-Amino-2-oxopropyl phosphate. 2-Amino-3-oxo-4-phosphonooxybutyrate <=> 3-Amino-2-oxopropyl phosphate + CO2 (R07406, EC 1.1.1.262). Catalysed by 4-hydroxythreonine-4-phosphate dehydrogenase: pdxA.
  3-Amino-2-oxopropyl phosphate <=> Pyridoxine phosphate. 3-Amino-2-oxopropyl phosphate + 1-Deoxy-D-xylulose 5-phosphate <=> Pyridoxine phosphate + Orthophosphate + 2 H2O (R05838, EC 2.6.99.2). Catalysed by pyridoxine 5-phosphate synthase: pdxJ (FAK_01700).
  Thiamin monophosphate <=> Thiamine. Thiamin monophosphate + H2O <=> Thiamine + Orthophosphate (R02135, EC 3.1.3.1, 3.1.3.100). Catalysed by alkaline phosphatase: FAK_39270; ribosome biogenesis GTPase / thiamine phosphate phosphatase: yloQ (FAK_31080).
  3-Ureidopropionate <=> beta-Alanine. 3-Ureidopropionate + H2O <=> beta-Alanine + CO2 + Ammonia (R00905, EC 3.5.1.6). Catalysed by beta-ureidopropionase: FAK_35140.
  (R)-3-Ureidoisobutyrate <=> (R)-3-Amino-2-methylpropanoate. (R)-3-Ureidoisobutyrate + H2O <=> (R)-3-Amino-2-methylpropanoate + CO2 + Ammonia (R04666, EC 3.5.1.6). Catalysed by beta-ureidopropionase: FAK_35140.
  Benzylsuccinate <=> Benzylsuccinyl-CoA. Benzylsuccinate + Succinyl-CoA <=> Benzylsuccinyl-CoA + Succinate (R05588, EC 2.8.3.15). Catalysed by benzylsuccinate CoA-transferase BbsF subunit: FAK_35180.
  7,8-Dihydroneopterin 3'-triphosphate <=> 6-Pyruvoyltetrahydropterin. 7,8-Dihydroneopterin 3'-triphosphate <=> 6-Pyruvoyltetrahydropterin + Triphosphate (R04286, EC 4.2.3.12). Catalysed by 6-pyruvoyltetrahydropterin/6-carboxytetrahydropterin synthase: queD.
  (5-Formylfuran-3-yl)methyl phosphate <=> [5-(Aminomethyl)furan-3-yl]methyl phosphate. (5-Formylfuran-3-yl)methyl phosphate + L-Alanine <=> [5-(Aminomethyl)furan-3-yl]methyl phosphate + Pyruvate (R11038, EC 2.6.1.108). Catalysed by (5-formylfuran-3-yl)methyl phosphate transaminase: FAK_38820.
  Ammonia <=> L-Glutamine. ATP + L-Glutamate + Ammonia <=> ADP + Orthophosphate + L-Glutamine (R00253, EC 6.3.1.2). Catalysed by glutamine synthetase: glnA (FAK_11010).
  (2R)-3-Sulfolactate <=> 3-Sulfopyruvate. (2R)-3-Sulfolactate + NAD+ <=> 3-Sulfopyruvate + NADH + H+ (R07136, EC 1.1.1.37). Catalysed by malate dehydrogenase: mdh.
  D-Glyceraldehyde <=> D-Glycerate. D-Glyceraldehyde + H2O + Oxidized ferredoxin <=> D-Glycerate + H+ + Reduced ferredoxin (R08571, EC 1.2.7.5). Catalysed by aldehyde:ferredoxin oxidoreductase: FAK_16170, FAK_30000, FAK_37460, FAK_39640.
  Propanoyl-CoA <=> Propenoyl-CoA. Electron-transferring flavoprotein + Propanoyl-CoA <=> Reduced electron-transferring flavoprotein + Propenoyl-CoA (R04432, EC 1.3.8.1). Catalysed by butyryl-CoA dehydrogenase: FAK_18730, mmgC.
  3-Oxopropanoate <=> Acetyl-CoA. 3-Oxopropanoate + CoA + NAD+ <=> Acetyl-CoA + CO2 + NADH + H+ (R00705, EC 1.2.1.18, 1.2.1.27). Catalysed by malonate-semialdehyde dehydrogenase (acetylating) / methylmalonate-semialdehyde dehydrogenase: FAK_02600, FAK_19820, FAK_39950.
  3-Oxopropanoate <=> Acetyl-CoA. 3-Oxopropanoate + CoA + NADP+ <=> Acetyl-CoA + CO2 + NADPH + H+ (R00706, EC 1.2.1.18). Catalysed by malonate-semialdehyde dehydrogenase (acetylating) / methylmalonate-semialdehyde dehydrogenase: FAK_02600, FAK_19820, FAK_39950.
  O-Phospho-L-homoserine <=> L-Threonine. O-Phospho-L-homoserine + H2O <=> L-Threonine + Orthophosphate (R01466, EC 4.2.3.1). Catalysed by threonine synthase: thrC (FAK_27120).
  2-Hydroxycyclohexane-1-carbonyl-CoA <=> 2-Oxocyclohexane-1-carbonyl-CoA. 2-Hydroxycyclohexane-1-carbonyl-CoA + NAD+ <=> 2-Oxocyclohexane-1-carbonyl-CoA + NADH + H+ (R05582, EC 1.1.1.-). Catalysed by 2-hydroxycyclohexanecarboxyl-CoA dehydrogenase: FAK_14940.
  GTP <=> (8S)-3',8-Cyclo-7,8-dihydroguanosine 5'-triphosphate. GTP + S-Adenosyl-L-methionine + Reduced acceptor <=> (8S)-3',8-Cyclo-7,8-dihydroguanosine 5'-triphosphate + 5'-Deoxyadenosine + L-Methionine + Acceptor (R09394, EC 4.1.99.22). Catalysed by GTP 3',8-cyclase: moaA (FAK_31830).
  (8S)-3',8-Cyclo-7,8-dihydroguanosine 5'-triphosphate <=> Precursor Z. (8S)-3',8-Cyclo-7,8-dihydroguanosine 5'-triphosphate + H2O <=> Precursor Z + Diphosphate (R11372, EC 4.6.1.17). Catalysed by cyclic pyranopterin monophosphate synthase: moaC (FAK_35730).
  Adenylated molybdopterin <=> Molybdoenzyme molybdenum cofactor. Adenylated molybdopterin + Molybdate <=> Molybdoenzyme molybdenum cofactor + AMP + H2O (R09735, EC 2.10.1.1). Catalysed by molybdopterin molybdotransferase: moeA (FAK_16230), FAK_16240.
  8-Amino-7-(carboxyamino)nonanoate <=> Dethiobiotin. 8-Amino-7-(carboxyamino)nonanoate + ATP <=> Dethiobiotin + ADP + Orthophosphate (R12934, EC 6.3.3.3). Catalysed by dethiobiotin synthetase: bioD.
  UDP-2-acetamido-2-deoxy-alpha-D-ribo-hex-3-uluronate <=> UDP-2-acetamido-3-amino-2,3-dideoxy-alpha-D-glucuronate. UDP-2-acetamido-2-deoxy-alpha-D-ribo-hex-3-uluronate + L-Glutamate <=> UDP-2-acetamido-3-amino-2,3-dideoxy-alpha-D-glucuronate + 2-Oxoglutarate (R10141, EC 2.6.1.98). Catalysed by UDP-2-acetamido-2-deoxy-ribo-hexuluronate aminotransferase: FAK_02760.
  Decaprenol phosphate + UDP-N-acetyl-D-glucosamine <=> GlcNAc-pyrophosphoryldecaprenol. UDP-N-acetyl-D-glucosamine + Decaprenol phosphate <=> UMP + GlcNAc-pyrophosphoryldecaprenol (R12075, EC 2.7.8.35). Catalysed by UDP-GlcNAc:undecaprenyl-phosphate/decaprenyl-phosphate GlcNAc-1-phosphate transferase: FAK_37910.
  GDP-mannose <=> GDP-4-dehydro-6-deoxy-D-mannose. GDP-mannose <=> GDP-4-dehydro-6-deoxy-D-mannose + H2O (R00888, EC 4.2.1.47). Catalysed by GDPmannose 4,6-dehydratase: gmd (FAK_03070).
  1D-myo-Inositol 3-phosphate <=> myo-Inositol. 1D-myo-Inositol 3-phosphate + H2O <=> myo-Inositol + Orthophosphate (R01187, EC 3.1.3.25). Catalysed by myo-inositol-1(or 4)-monophosphatase: FAK_37230.
  Adenylyl sulfate <=> 3'-Phosphoadenylyl sulfate. ATP + Adenylyl sulfate <=> ADP + 3'-Phosphoadenylyl sulfate (R00509, EC 2.7.1.25). Catalysed by adenylylsulfate kinase: cysC (FAK_10300), cysC (FAK_38660).
  1-Acyl-sn-glycerol 3-phosphate <=> Phosphatidate. Phosphatidate + CoA <=> 1-Acyl-sn-glycerol 3-phosphate + Acyl-CoA (R02241, EC 2.3.1.51). Catalysed by 1-acyl-sn-glycerol-3-phosphate acyltransferase: FAK_27540, FAK_41110.
  (S)-1-Pyrroline-5-carboxylate <=> L-Proline. L-Proline + NAD+ <=> (S)-1-Pyrroline-5-carboxylate + NADH + H+ (R01248, EC 1.5.1.2). Catalysed by pyrroline-5-carboxylate reductase: proC.
  N-Acetylmuramate <=> N-Acetylmuramic acid alpha-1-phosphate. N-Acetylmuramate + ATP <=> N-Acetylmuramic acid alpha-1-phosphate + ADP (R11024, EC 2.7.1.221). Catalysed by N-acetylmuramate 1-kinase: FAK_33430.
  3-Phospho-D-glycerate <=> 3-Phosphonooxypyruvate. 3-Phospho-D-glycerate + NAD+ <=> 3-Phosphonooxypyruvate + NADH + H+ (R01513, EC 1.1.1.95). Catalysed by D-3-phosphoglycerate dehydrogenase / 2-oxoglutarate reductase: FAK_02580, FAK_34840.
  Prephenate <=> Phenylpyruvate. Prephenate <=> Phenylpyruvate + H2O + CO2 (R01373, EC 4.2.1.51). Catalysed by chorismate mutase / prephenate dehydratase: pheA.
  Phenylpyruvate <=> L-Phenylalanine. L-Phenylalanine + 2-Oxoglutarate <=> Phenylpyruvate + L-Glutamate (R00694, EC 2.6.1.1, 2.6.1.9). Catalysed by aspartate aminotransferase: FAK_22900; histidinol-phosphate aminotransferase: hisC, hisC2; aspartate aminotransferase: FAK_19320.
  alpha-D-Glucose 6-phosphate <=> D-Glucose 1-phosphate. D-Glucose 1-phosphate <=> alpha-D-Glucose 6-phosphate (R00959, EC 5.4.2.2). Catalysed by phosphoglucomutase: FAK_02250; phosphomannomutase / phosphoglucomutase: FAK_27770.
  L-Arogenate <=> L-Phenylalanine. L-Arogenate <=> L-Phenylalanine + H2O + CO2 (R00691, EC 4.2.1.51). Catalysed by chorismate mutase / prephenate dehydratase: pheA.
  UDP-glucuronate <=> UDP-D-xylose. UDP-glucuronate <=> UDP-D-xylose + CO2 (R01384, EC 4.1.1.35). Catalysed by UDP-glucuronate decarboxylase: uxs (FAK_23380).
  gamma-L-Glutamyl-L-cysteine <=> Glutathione. ATP + gamma-L-Glutamyl-L-cysteine + Glycine <=> ADP + Orthophosphate + Glutathione (R00497, EC 6.3.2.3). Catalysed by glutathione synthase: gshB (FAK_37310).
  CO <=> Acetyl-CoA. Acetyl-CoA + Tetrahydrosarcinapterin <=> CoA + 5-Methyl-H4SPT + CO (R10219). Catalysed by acetyl-CoA decarbonylase/synthase, CODH/ACS complex subunit delta: FAK_42030; acetyl-CoA decarbonylase/synthase, CODH/ACS complex subunit gamma: FAK_42000.
  UDP-N-acetyl-alpha-D-glucosamine <=> UDP-N-acetyl-D-mannosamine (R00420, EC 5.1.3.14). Catalysed by UDP-N-acetylglucosamine 2-epimerase (non-hydrolysing): FAK_32900.
  Hexadecanoic acid <=> Palmitoyl-CoA. ATP + Hexadecanoic acid + CoA <=> AMP + Palmitoyl-CoA + Diphosphate (R01280, EC 6.2.1.3). Catalysed by long-chain-fatty-acid---CoA ligase: FAK_04570, FAK_07170, fadD (FAK_08150), FAK_09110, FAK_12120, lcfB (FAK_16840), FAK_17070, lcfB (FAK_18110), FAK_22440, FAK_30400, FAK_32800, FAK_37210.
  Ubiquinone + NADH + H+ => Ubiquinol + NAD+. Ubiquinone + NADH + H+ + 4 H+ <=> Ubiquinol + NAD+ + 4 H+ (R11945, EC 7.1.1.2). Catalysed by NADH-quinone oxidoreductase subunit A: nuoA2 (FAK_30210); NADH-quinone oxidoreductase subunit E: nuoE-2 (FAK_30230); NADH-quinone oxidoreductase subunit F: FAK_02880, nuoF-2 (FAK_30240); NADH-quinone oxidoreductase subunit G: nuoG-2 (FAK_30250); NADH-quinone oxidoreductase subunit H: nuoH2 (FAK_30260); NADH-quinone oxidoreductase subunit I: nuoI2 (FAK_30270); NADH-quinone oxidoreductase subunit J: nuoJ-2 (FAK_30280); NADH-quinone oxidoreductase subunit K: nuoK2 (FAK_30290); NADH-quinone oxidoreductase subunit L: nuoL-2 (FAK_30300); NADH-quinone oxidoreductase subunit M: nuoM-2 (FAK_30310); NADH-quinone oxidoreductase subunit N: nuoN-2 (FAK_30320); NADH-quinone oxidoreductase subunit B/C/D: nuoBCD (FAK_30220).
  D-Ribose 5-phosphate <=> 5-Phospho-alpha-D-ribose 1-diphosphate. ATP + D-Ribose 5-phosphate <=> AMP + 5-Phospho-alpha-D-ribose 1-diphosphate (R01049, EC 2.7.6.1). Catalysed by ribose-phosphate pyrophosphokinase: prsA (FAK_34890).
  Plastoquinol + Oxidized plastocyanin => Plastoquinone + Reduced plastocyanin. Plastoquinol + 2 Oxidized plastocyanin + 2 H+ <=> Plastoquinone + 2 Reduced plastocyanin + 4 H+ (R03817, EC 7.1.1.6). Catalysed by cytochrome b6-f complex iron-sulfur subunit: FAK_21770.
  2-Oxoadipate <=> Glutaryl-CoA. 2-Oxoadipate + CoA + NAD+ <=> Glutaryl-CoA + CO2 + NADH + H+ (R01933, EC 1.2.1.-). Catalysed by dihydrolipoyl dehydrogenase: acoL, FAK_17430, FAK_25900.
  Malonyl-[acyl-carrier protein] + Hexadecanoyl-[acp] <=> 3-Oxostearoyl-[acp]. Hexadecanoyl-[acp] + Malonyl-[acyl-carrier protein] <=> 3-Oxostearoyl-[acp] + Acyl-carrier protein + CO2 (R07762, EC 2.3.1.179). Catalysed by 3-oxoacyl-[acyl-carrier-protein] synthase II: FAK_25630.
  3-Oxostearoyl-[acp] <=> (3R)-3-Hydroxyoctadecanoyl-[acyl-carrier protein]. 3-Oxostearoyl-[acp] + NADPH + H+ <=> (3R)-3-Hydroxyoctadecanoyl-[acyl-carrier protein] + NADP+ (R07763, EC 1.1.1.100). Catalysed by 3-oxoacyl-[acyl-carrier protein] reductase: fabG, fabG-2, FAK_08440, FAK_27940, FAK_40040.
  (3R)-3-Hydroxyoctadecanoyl-[acyl-carrier protein] <=> (2E)-Octadecenoyl-[acp]. (3R)-3-Hydroxyoctadecanoyl-[acyl-carrier protein] <=> (2E)-Octadecenoyl-[acp] + H2O (R07764, EC 2.3.1.-, 4.2.1.-). Catalysed by 3-hydroxyacyl-[acyl-carrier-protein] dehydratase: fabZ.
  (2E)-Octadecenoyl-[acp] <=> Octadecanoyl-[acyl-carrier protein]. (2E)-Octadecenoyl-[acp] + NADH + H+ <=> Octadecanoyl-[acyl-carrier protein] + NAD+ (R07765, EC 1.3.1.9). Catalysed by enoyl-[acyl-carrier protein] reductase II: FAK_14870, FAK_18340.
  Octanoic acid <=> [Lipoyl-carrier protein E2]-N6-octanoyl-L-lysine. ATP + Octanoic acid + Lipoyl-carrier protein E2 <=> [Lipoyl-carrier protein E2]-N6-octanoyl-L-lysine + AMP + Diphosphate (R12429, EC 6.3.1.20). Catalysed by lipoate---protein ligase: FAK_17520, FAK_18600, FAK_18850.
  Retinol <=> Retinal. Retinol + NAD+ <=> Retinal + NADH + H+ (R02124, EC 1.1.1.1). Catalysed by alcohol dehydrogenase: FAK_31730; S-(hydroxymethyl)glutathione dehydrogenase / alcohol dehydrogenase: flhA (FAK_18410).
  CoA <=> Acyl-carrier protein. CoA + Apo-[acyl-carrier protein] <=> Adenosine 3',5'-bisphosphate + Acyl-carrier protein (R01625, EC 2.7.8.7). Catalysed by holo-[acyl-carrier protein] synthase: acpS (FAK_01710).
  Pantetheine 4'-phosphate <=> Dephospho-CoA. Dephospho-CoA + H2O <=> Pantetheine 4'-phosphate + AMP (R03036, EC 3.6.1.9). Catalysed by nucleoside triphosphate diphosphatase: FAK_01650.
  Butanoyl-CoA <=> Acetoacetyl-CoA. Butanoyl-CoA + Acetoacetate <=> Butanoic acid + Acetoacetyl-CoA (R01365, EC 2.8.3.9). Catalysed by acetate CoA/acetoacetate CoA-transferase alpha subunit: scoA (FAK_26850).
  Acetoacetyl-CoA <=> Acetoacetate. ATP + Acetoacetate + CoA <=> AMP + Diphosphate + Acetoacetyl-CoA (R01357, EC 6.2.1.16). Catalysed by acetoacetyl-CoA synthetase: FAK_06790.
  Acetoacetyl-CoA <=> Acetoacetate. Acetoacetyl-CoA + Acetate <=> Acetoacetate + Acetyl-CoA (R01359, EC 2.8.3.8). Catalysed by acetate CoA/acetoacetate CoA-transferase alpha subunit: scoA.
  Acetoacetyl-CoA <=> (S)-3-Hydroxybutanoyl-CoA. (S)-3-Hydroxybutanoyl-CoA + NADP+ <=> Acetoacetyl-CoA + NADPH + H+ (R01976, EC 1.1.1.157). Catalysed by 3-hydroxybutyryl-CoA dehydrogenase: FAK_06380, FAK_10800, FAK_15810, FAK_16860, FAK_16990, FAK_17860, FAK_18720, FAK_23460, FAK_26760, FAK_28040, FAK_29720, FAK_34450, FAK_39530, FAK_40300, FAK_40430.
  3-Oxopropanoate <=> beta-Alanine. beta-Alanine + 2-Oxoglutarate <=> 3-Oxopropanoate + L-Glutamate (R00908, EC 2.6.1.19). Catalysed by 4-aminobutyrate aminotransferase / (S)-3-amino-2-methylpropionate transaminase / 5-aminovalerate transaminase: gabT.
  Methylmalonate <=> (R)-Methylmalonyl-CoA. Methylmalonate + CoA + ATP <=> (R)-Methylmalonyl-CoA + AMP + Diphosphate (R03383, EC 6.2.1.-). Catalysed by malonyl-CoA/methylmalonyl-CoA synthetase: FAK_02380.
  Propanoyl-CoA <=> 2-Methylacetoacetyl-CoA. Propanoyl-CoA + Acetyl-CoA <=> CoA + 2-Methylacetoacetyl-CoA (R00927, EC 2.3.1.16). Catalysed by acetyl-CoA acyltransferase: FAK_17010, FAK_20570, FAK_26860.
  Fumarate <=> L-Aspartate. L-Aspartate <=> Fumarate + Ammonia (R00490, EC 4.3.1.1). Catalysed by aspartate ammonia-lyase: aspA (FAK_39620).
  L-Glutamate <=> L-Glutamine. L-Glutamine + H2O <=> L-Glutamate + Ammonia (R00256, EC 3.5.1.2, 6.3.5.5). Catalysed by carbamoyl-phosphate synthase large subunit: carB; carbamoyl-phosphate synthase small subunit: carA; phosphoribosylformylglycinamidine synthase subunit PurQ / glutaminase: purQ.
  2-Oxoglutarate <=> L-Glutamate. 2 L-Glutamate + NADP+ <=> L-Glutamine + 2-Oxoglutarate + NADPH + H+ (R00114, EC 1.4.1.13). Catalysed by glutamate synthase (NADPH) small chain: FAK_11410, FAK_17280.
  2-Oxoglutarate <=> L-Glutamate. L-Glutamate + NAD+ + H2O <=> 2-Oxoglutarate + Ammonia + NADH + H+ (R00243, EC 1.4.1.3). Catalysed by glutamate dehydrogenase (NAD(P)+): FAK_04360.
  (4R)-4-Hydroxy-2-oxoglutarate <=> L-erythro-4-Hydroxyglutamate. L-erythro-4-Hydroxyglutamate + 2-Oxoglutarate <=> (4R)-4-Hydroxy-2-oxoglutarate + L-Glutamate (R05052, EC 2.6.1.1). Catalysed by aspartate aminotransferase: FAK_22900; aspartate aminotransferase: FAK_19320.
  Glyoxylate <=> Glycolate. Glycolate + Acceptor <=> Glyoxylate + Reduced acceptor (R00476, EC 1.1.99.14). Catalysed by glycolate dehydrogenase FAD-linked subunit: FAK_04510, glcD, glcD-1; glycolate dehydrogenase iron-sulfur subunit: glcF-1, FAK_28130.
  L-Serine + Glyoxylate <=> Glycine + Hydroxypyruvate. L-Serine + Pyruvate <=> Hydroxypyruvate + L-Alanine (R00585, EC 2.6.1.51). Catalysed by alanine-glyoxylate transaminase / serine-glyoxylate transaminase / serine-pyruvate transaminase: FAK_01430.
  Glycine <=> L-2-Amino-3-oxobutanoic acid. Acetyl-CoA + Glycine <=> CoA + L-2-Amino-3-oxobutanoic acid (R00371, EC 2.3.1.29). Catalysed by glycine C-acetyltransferase: bioF (FAK_14520).
  Ammonia <=> Hydroxylamine. Ammonia + NAD+ + H2O <=> Hydroxylamine + NADH + H+ (R00143, EC 1.7.99.1). Catalysed by hydroxylamine reductase: FAK_09130.
  L-Aspartate <=> D-Aspartate (R00491, EC 5.1.1.13). Catalysed by aspartate racemase: FAK_27580.
  Acetate <=> Acetyl-CoA. ATP + Acetate + CoA <=> ADP + Acetyl-CoA + Orthophosphate (R00229, EC 6.2.1.13). Catalysed by acetate---CoA ligase (ADP-forming): FAK_16900, FAK_19990.

Name of this pathway: Metabolic pathways - Desulfoferula mesophila
KEGG pathway dmp01100
